One subsystem of Halomonas_M9 (EnuhBlaise/Halomonas-elongata-Genome-Scale-Model), a genome-scale metabolic model of an organism or community that the file does not name: 16 reactions and 26 genes.
The model file names no subsystems; reactions are grouped by the subsystem or pathway that their identifiers have in BiGG, VMH, KEGG or MetaCyc, so a group may be only a fragment of its pathway.

1. Alcohol dehydrogenase (ethanol, NADP), EC 1.1.1.1, 1.1.1.184, 1.1.1.2
   Ethanol + NADP+ <=> Acetaldehyde + H+ + NADPH  (cytosol)
   Genes: fig_6666666_879901_peg_4010 or fig_6666666_879901_peg_913

2. Enolase, EC 4.2.1.11
   D-Glycerate 2-phosphate <=> H2O + Phosphoenolpyruvate  (cytosol)
   Genes: fig_6666666_879901_peg_2467

3. Pyruvate kinase, EC 2.7.1.40
   ADP + H+ + Phosphoenolpyruvate => ATP + Pyruvate  (cytosol)
   Genes: fig_6666666_879901_peg_1162 or fig_6666666_879901_peg_1979

4. Pyruvate dehydrogenase, EC 2.3.1.12
   CoA + NAD+ + Pyruvate => Acetyl-CoA + CO2 + NADH  (cytosol)
   Genes: fig_6666666_879901_peg_1917 or fig_6666666_879901_peg_3573 or (fig_6666666_879901_peg_1917 and fig_6666666_879901_peg_2774) or (fig_6666666_879901_peg_3573 and fig_6666666_879901_peg_3899) or (fig_6666666_879901_peg_2773 and fig_6666666_879901_peg_2774 and fig_6666666_879901_peg_3523) or (fig_6666666_879901_peg_2773 and fig_6666666_879901_peg_2774 and fig_6666666_879901_peg_3573)

5. Pyruvate-ferredoxin oxidoreductase, EC 1.2.7.1, 1.2.7.11
   CoA + Pyruvate + 2 Oxidized ferredoxin => Acetyl-CoA + CO2 + H+ + 2 Reduced ferredoxin  (cytosol)

6. Phosphoenolpyruvate synthase, EC 2.7.9.2
   ATP + H2O + Pyruvate => AMP + 2 H+ + Phosphoenolpyruvate + Phosphate  (cytosol)
   Genes: fig_6666666_879901_peg_392

7. Glycine-cleavage complex, EC 1.8.1.4
   NAD+ + Dihydrolipolprotein => H+ + NADH + Lipoylprotein  (cytosol)
   Genes: fig_6666666_879901_peg_1917 or fig_6666666_879901_peg_3573

8. Hexokinase (D-glucose:ATP), EC 2.7.1.2
   ATP + D-Glucose => ADP + D-Glucose 6-phosphate + H+  (cytosol)
   Genes: fig_6666666_879901_peg_2708 or fig_6666666_879901_peg_850

9. Glucose-6-phosphate isomerase, EC 5.3.1.9
   D-Glucose 6-phosphate <=> D-Fructose 6-phosphate  (cytosol)
   Genes: fig_6666666_879901_peg_1587 or fig_6666666_879901_peg_3069

10. Phosphofructokinase, EC 2.7.1.11
   ATP + D-Fructose 6-phosphate => ADP + D-Fructose 1,6-bisphosphate + H+  (cytosol)
   Genes: fig_6666666_879901_peg_2340

11. Fructose-bisphosphate aldolase, EC 4.1.2.13
   D-Fructose 1,6-bisphosphate <=> Dihydroxyacetone phosphate + Glyceraldehyde 3-phosphate  (cytosol)
   Genes: fig_6666666_879901_peg_2893 or fig_6666666_879901_peg_2896

12. Triose-phosphate isomerase, EC 5.3.1.1
   Dihydroxyacetone phosphate <=> Glyceraldehyde 3-phosphate  (cytosol)
   Genes: fig_6666666_879901_peg_3152

13. Glyceraldehyde-3-phosphate dehydrogenase, EC 1.2.1.59
   Glyceraldehyde 3-phosphate + NAD+ + Phosphate <=> 3-Phospho-D-glyceroyl phosphate + H+ + NADH  (cytosol)
   Genes: fig_6666666_879901_peg_116 or fig_6666666_879901_peg_1837 or fig_6666666_879901_peg_3072

14. Glyceraldehyde-3-phosphate dehydrogenase (NAD(P)+) (phosphorylating), EC 1.2.1.59
   3-Phospho-D-glyceroyl phosphate + H+ + NADPH => Glyceraldehyde 3-phosphate + NADP+ + Phosphate  (cytosol)
   Genes: fig_6666666_879901_peg_1837

15. Phosphoglycerate kinase, EC 2.7.2.3
   3-Phospho-D-glycerate + ATP <=> 3-Phospho-D-glyceroyl phosphate + ADP  (cytosol)
   Genes: fig_6666666_879901_peg_2895

16. Phosphoglycerate mutase, EC 5.4.2.12
   D-Glycerate 2-phosphate <=> 3-Phospho-D-glycerate  (cytosol)
   Genes: fig_6666666_879901_peg_742 or fig_6666666_879901_peg_92

Subsystem: Glycolysis / Gluconeogenesis